Gut microbiome atlas model msp_0150c: Drug metabolism - other enzymes
Organism: [Clostridium] methylpentosum (metagenomic species pangenome msp_0150c)
11 reactions.
The model file names no subsystems; reactions are grouped by the subsystem or pathway that their identifiers have in BiGG, VMH, KEGG or MetaCyc, so a group may be only a fragment of its pathway.

reaction | equation | compartment | EC | gene rule | PMID
rxn11756: alpha-fluoro-beta-ureidopropionic acid amidohydrolase | H2O + 2 H+ + 2-Fluoro-3-ureidopropionic acid → CO2 + NH3 + alpha-Fluoro-beta-alanine | cytosol | 3.5.1.6 | - | -
rxn11757: 5-fluorouridine:phosphate alpha-D-ribosyltransferase | Ribose 1-phosphate + 5-FU ⇌ Phosphate + H+ + 5-Fluorouridine | cytosol | 2.4.2.3 | - | -
rxn11760: ATP:5-fluorouridine 5'-phosphotransferase | ATP + 5-Fluorouridine ⇌ ADP + 5-Fluorouridine monophosphate | cytosol | 2.7.1.48 | - | -
rxn11759: 5-fluorouridine monophosphate:diphosphate | PRPP + 5-FU → PPi + 5-Fluorouridine monophosphate | cytosol | 2.4.2.10 | - | -
rxn11761: ATP:5-fluorodeoxyuridine 5'-phosphotransferase | ATP + Floxuridine → ADP + 5-Fluorodeoxyuridine monophosphate | cytosol | 2.7.1.21 | - | -
rxn11765: 6-thioinosine 5'-monophosphate:diphosphate | PRPP + Mercaptopurine ⇌ PPi + 6-Thioinosine 5'-monophosphate | cytosol | 2.4.2.8 | - | -
rxn11768: 6-thioinosine 5'-monophosphate:NAD+ oxidoreductase | H2O + NAD + 6-Thioinosine 5'-monophosphate ⇌ NADH + H+ + 6-Thioxanthine 5'-monophosphate | cytosol | 1.1.1.205 | - | -
rxn11766: 6-methylthiopurine 5'-monophosphate ribonucleotide:diphosphate | PRPP + 6-Methylmercaptopurine → PPi + 6-Methylthioinosine-5'-monophosphate | cytosol | 2.4.2.8 | - | -
rxn11773: 6-thioguanosine monophosphate:diphosphate | PRPP + Thioguanine ⇌ PPi + 6-Thioguanosine monophosphate | cytosol | 2.4.2.8 | - | -
rxn11772: 6-thioxanthine 5'-monophosphate:L-glutamine amido-ligase | PPi + AMP + L-Glutamate + H+ + 6-Thioguanosine monophosphate → H2O + ATP + L-Glutamine + 6-Thioxanthine 5'-monophosphate | cytosol | 6.3.5.2 | - | -
rxn11788: SN38 glucuronide glucuronosohydrolase | H2O + SN-38G → Glucuronate + SN-38 | cytosol | 3.2.1.31 | - | -